Reactions with no subsystem in Shewanella halifaxensis (part 4 of 4)
Subsystem of Shewanella_halifaxensis_HAW-EB4_SEED_model (yw595/SEED), a genome-scale metabolic model of Shewanella halifaxensis. It holds 632 reactions and 320 genes.

467. FACOAL150(anteiso) (rxn05248), EC 6.2.1.3
   ATP + CoA + H+ + fa4 -> PPi + AMP + fa4coa  (cytosol)
   Genes: (peg.1925) or (peg.2209) or (peg.2965) or (peg.3563) or (peg.407) or (peg.68)

468. (S)-3-hydroxyacyl-CoA:NAD+ oxidoreductase (rxn04750), EC 1.1.1.35
   NAD + (3S)-3-Hydroxyadipyl-CoA <-> NADH + H+ + 3-Oxoadipyl-CoA  (cytosol)
   Genes: (peg.17 and peg.3020) or (peg.2813 and peg.3020)

469. (S)-3-Hydroxydodecanoyl-CoA:NAD+ oxidoreductase (rxn03242), EC 1.1.1.35
   NAD + (S)-3-Hydroxydodecanoyl-CoA <-> NADH + H+ + 3-Oxododecanoyl-CoA  (cytosol)
   Genes: (peg.17 and peg.3020) or (peg.2813 and peg.3020)

470. Dipeptide transport via ABC system (cgly) (rxn05539), EC 3.6.3.23, 3.A.1.5.-
   H2O [cytosol] + ATP [cytosol] + Cys-Gly [extracellular] -> ADP [cytosol] + Phosphate [cytosol] + H+ [cytosol] + Cys-Gly [cytosol]
   Genes: peg.2903 and peg.2904

471. palmitoyl-lipoteichoic acid synthesis (n=24), linked, N-acetylglucosamine substituted (rxn10307), EC 2.7.8.-
   24 UDP-N-acetylglucosamine + Palmitoyllipoteichoic acid (n=24), linked, unsubstituted <-> 24 UDP + Palmitoyllipoteichoic acid (n=24), linked, N-acetyl-D-glucosamine  (cytosol)
   Genes: peg.1581 and peg.1582

472. myristoyl-lipoteichoic acid synthesis (n=24), linked, N-acetylglucosamine substituted (rxn10308), EC 2.7.8.-
   24 UDP-N-acetylglucosamine + Myristoyllipoteichoic acid (n=24), linked, unsubstituted <-> 24 UDP + Myristoyllipoteichoic acid (n=24), linked, N-acetyl-D-glucosamine  (cytosol)
   Genes: peg.1581 and peg.1582

473. FACOAL150(ISO) (rxn05249), EC 6.2.1.3
   ATP + CoA + H+ + fa3 -> PPi + AMP + fa3coa  (cytosol)
   Genes: (peg.1925) or (peg.2209) or (peg.2965) or (peg.3563) or (peg.407) or (peg.68)

474. Thymidine ion-coupled transport (rxn05200)
   H+ [extracellular] + Thymidine [extracellular] <-> H+ [cytosol] + Thymidine [cytosol]
   Genes: (peg.3295) or (peg.3659) or (peg.439) or (peg.765)

475. anteisoheptadecanoyl-lipoteichoic acid synthesis (n=24), linked, N-acetylglucosamine substituted (rxn10311), EC 2.7.8.-
   24 UDP-N-acetylglucosamine + Anteisoheptadecanoyllipoteichoic acid (n=24), linked, unsubstituted <-> 24 UDP + Anteisoheptadecanoyllipoteichoic acid (n=24), linked, N-acetyl-D-glucosamine  (cytosol)
   Genes: peg.1581 and peg.1582

476. trans,trans-Farnesyl-diphosphate:isopentenyl-diphosphate (rxn01486), EC 2.5.1.29
   Isopentenyldiphosphate + Farnesyldiphosphate -> PPi + Geranylgeranyl diphosphate  (cytosol)
   Genes: (peg.3235) or (peg.958)

477. GGTT (rxn05287), EC 2.5.1.81
   Isopentenyldiphosphate + Geranylgeranyl diphosphate -> PPi + pendp  (cytosol)
   Genes: (peg.3235) or (peg.958)

478. PPTT (rxn03892), EC 2.5.1.33
   Isopentenyldiphosphate + pendp -> PPi + all-trans-Hexaprenyl diphosphate  (cytosol)
   Genes: (peg.3235) or (peg.958)

479. trans-hexaprenyltranstransferase (rxn03891), EC 2.5.1.30
   Isopentenyldiphosphate + all-trans-Hexaprenyl diphosphate -> PPi + all-trans-Heptaprenyl diphosphate  (cytosol)
   Genes: (peg.3235) or (peg.958)

480. rxn12008, EC 2.5.1.-
   Isopentenyldiphosphate + all-trans-Heptaprenyl diphosphate -> PPi + Farnesylfarnesylgeraniol  (cytosol)
   Genes: (peg.3235) or (peg.958)

481. 1,4-dihydroxy-2-naphthoate octaprenyltransferase (rxn08333), EC 2.5.1.74
   H+ + 1-4-Dihydroxy-2-naphthoate + Farnesylfarnesylgeraniol -> CO2 + PPi + 2-Demethylmenaquinol 8  (cytosol)
   Genes: peg.3043

482. 12-methyl-tridecanoyl-ACP:malonyl-[acyl-carrier-protein] C-acyltransferase (decarboxylating) (rxn05429), EC 2.3.1.0
   H+ + Malonyl-acyl-carrierprotein- + 12-methyl-tridecanoyl-ACP -> CO2 + ACP + 14-methyl-3-oxo-pentadecanoyl-ACP  (cytosol)
   Genes: (peg.1866 and peg.1870) or (peg.1870 and peg.2967)

483. 14-methyl-3-oxo-pentadecanoyl-ACP:NADP+ oxidoreductase (rxn05430), EC 1.1.1.0
   NADPH + H+ + 14-methyl-3-oxo-pentadecanoyl-ACP <-> NADP + 14-methyl-3-hydroxy-pentadecanoyl-ACP  (cytosol)
   Genes: (peg.1483) or (peg.1868) or (peg.2230) or (peg.2250) or (peg.2892)

484. 14-methyl-3-hydroxy-pentadecanoyl-ACP hydro-lyase (rxn05431), EC 4.2.1.0
   14-methyl-3-hydroxy-pentadecanoyl-ACP <-> H2O + 14-methyl-trans-pentadec-2-enoyl-ACP  (cytosol)
   Genes: peg.3119

485. Potassium uptake (rxn05206), EC 1.A.1.-.-
   K+ [extracellular] <-> K+ [cytosol]
   Genes: (peg.1253) or (peg.3642) or (peg.3824) or (peg.3990)

486. adenylate kinase (Inorganic triphosphate) (rxn10052), EC 2.7.4.3
   AMP + H+ + Triphosphate <-> ADP + PPi  (cytosol)
   Genes: peg.1682

487. Carbonic acid hydro-lyase (rxn00102), EC 4.2.1.1
   H+ + H2CO3 <-> H2O + CO2  (cytosol)
   Genes: peg.2430

488. 5'-nucleotidase (dUMP) (rxn01521), EC 3.1.3.5
   H2O + dUMP -> Phosphate + H+ + Deoxyuridine  (cytosol)
   Genes: (peg.1298) or (peg.1442) or (peg.2341) or (peg.2507) or (peg.2556) or (peg.3534)

489. deoxyuridine transport in via proton symport (rxn09685)
   H+ [extracellular] + Deoxyuridine [extracellular] <-> H+ [cytosol] + Deoxyuridine [cytosol]
   Genes: (peg.3295) or (peg.3659) or (peg.439) or (peg.765)

490. Dipeptide transport via ABC system (ala-glu) (rxn05541), EC 3.A.1.5.-
   H2O [cytosol] + ATP [cytosol] + ala-L-glu-L [extracellular] -> ADP [cytosol] + Phosphate [cytosol] + H+ [cytosol] + ala-L-glu-L [cytosol]
   Genes: peg.2903 and peg.2904

491. Dipeptide transport via ABC system (gly-gln) (rxn05547), EC 3.6.3.23, 3.A.1.5.-
   H2O [cytosol] + ATP [cytosol] + Gly-Gln [extracellular] -> ADP [cytosol] + Phosphate [cytosol] + H+ [cytosol] + Gly-Gln [cytosol]
   Genes: peg.2903 and peg.2904

492. Branched chain amino acid:H+ symporter (Isoleucine) (rxn05244)
   H+ [extracellular] + L-Isoleucine [extracellular] <-> H+ [cytosol] + L-Isoleucine [cytosol]
   Genes: peg.909

493. isotetradecanoyl-lipoteichoic acid synthesis (n=24), linked, N-acetylglucosamine substituted (rxn10312), EC 2.7.8.-
   24 UDP-N-acetylglucosamine + Isotetradecanoyllipoteichoic acid (n=24), linked, unsubstituted <-> 24 UDP + Isotetradecanoyllipoteichoic acid (n=24), linked, N-acetyl-D-glucosamine  (cytosol)
   Genes: peg.1581 and peg.1582

494. Dipeptide transport via ABC system (gly-asn) (rxn05546), EC 3.A.1.5.-
   H2O [cytosol] + ATP [cytosol] + gly-asn-L [extracellular] -> ADP [cytosol] + Phosphate [cytosol] + H+ [cytosol] + gly-asn-L [cytosol]
   Genes: peg.2903 and peg.2904

495. (S)-Hydroxydecanoyl-CoA:NAD+ oxidoreductase (rxn03244), EC 1.1.1.35
   NAD + (S)-Hydroxydecanoyl-CoA <-> NADH + H+ + 3-Oxodecanoyl-CoA  (cytosol)
   Genes: (peg.17 and peg.3020) or (peg.2813 and peg.3020)

496. FACOAL170(anteiso) (rxn05251), EC 6.2.1.3
   ATP + CoA + H+ + fa12 -> PPi + AMP + fa12coa  (cytosol)
   Genes: (peg.1925) or (peg.2209) or (peg.2965) or (peg.3563) or (peg.407) or (peg.68)

497. cadmium transport out via ABC system (rxn05516), EC 3.6.3.3, 3.6.3.46, 3.A.3.-.-
   H2O [cytosol] + ATP [cytosol] + Cd2+ [cytosol] -> ADP [cytosol] + Phosphate [cytosol] + H+ [cytosol] + Cd2+ [extracellular]
   Genes: peg.3013

498. Phosphoenolpyruvate:UDP-N-acetyl-D-glucosamine (rxn00461), EC 2.5.1.7
   UDP-N-acetylglucosamine + Phosphoenolpyruvate <-> Phosphate + H+ + UDP-N-acetylglucosamine enolpyruvate  (cytosol)
   Genes: peg.3872

499. UDP-N-acetylmuramate:NADP+ oxidoreductase (rxn02285), EC 1.1.1.158, 1.3.1.98
   NADPH + H+ + UDP-N-acetylglucosamine enolpyruvate -> NADP + UDP-MurNAc  (cytosol)
   Genes: peg.4345

500. cytosine transport in via proton symport (rxn05527)
   H+ [extracellular] + Cytosine [extracellular] <-> H+ [cytosol] + Cytosine [cytosol]
   Genes: peg.2272

501. dihydoorotic acid dehydrogenase (quinone8) (rxn08335), EC 1.3.3.1, 1.3.5.2
   S-Dihydroorotate + Ubiquinone-8 -> Orotate + Ubiquinol-8  (cytosol)
   Genes: peg.2474

502. 6-methyl-heptanoyl-ACP:malonyl-[acyl-carrier-protein] C-acyltransferase (decarboxylating) (rxn05417), EC 2.3.1.0
   H+ + Malonyl-acyl-carrierprotein- + 6-methyl-heptanoyl-ACP -> CO2 + ACP + 8-methyl-3-oxo-nonanoyl-ACP  (cytosol)
   Genes: (peg.1866 and peg.1870) or (peg.1870 and peg.2967)

503. 8-methyl-3-oxo-nonanoyl-ACP:NADP+ oxidoreductase (rxn05418), EC 1.1.1.0
   NADPH + H+ + 8-methyl-3-oxo-nonanoyl-ACP <-> NADP + 8-methyl-3-hydroxy-nonanoyl-ACP  (cytosol)
   Genes: (peg.1483) or (peg.1868) or (peg.2230) or (peg.2250) or (peg.2892)

504. 8-methyl-3-hydroxy-nonanoyl-ACP hydro-lyase (rxn05419), EC 4.2.1.0
   8-methyl-3-hydroxy-nonanoyl-ACP <-> H2O + 8-methyl-trans-non-2-enoyl-ACP  (cytosol)
   Genes: peg.3119

505. succinate dehyrdogenase (rxn10126)
   FADH2 + Ubiquinone-8 -> FAD + Ubiquinol-8  (cytosol)
   Genes: (peg.2616 and peg.2617 and peg.2618 and peg.2619) or (peg.4085 and peg.4086)

506. (S)-Hydroxyhexanoyl-CoA hydro-lyase (rxn03250), EC 4.2.1.17
   (S)-Hydroxyhexanoyl-CoA <-> H2O + (2E)-Hexenoyl-CoA  (cytosol)
   Genes: (peg.17) or (peg.2240) or (peg.2253) or (peg.2813) or (peg.3840) or (peg.3980)

507. NADPH:NAD+ oxidoreductase (B-specific) (rxn00083), EC 1.6.1.2
   NAD + NADPH <-> NADH + NADP  (cytosol)
   Genes: peg.3715 and peg.3716 and peg.3717

508. Propanoate:CoA ligase (ADP-forming) (rxn00669), EC 6.2.1.13
   ATP + CoA + Propionate <-> ADP + Phosphate + Propionyl-CoA  (cytosol)
   Genes: peg.1787 and peg.3045

509. Dipeptide transport via ABC system (gly-asp) (rxn05537), EC 3.6.3.23
   H2O [cytosol] + ATP [cytosol] + gly-asp-L [extracellular] -> ADP [cytosol] + Phosphate [cytosol] + H+ [cytosol] + gly-asp-L [cytosol]
   Genes: peg.2903 and peg.2904

510. Mercury (Hg+2) ABC transporter (rxn10343)
   H2O [cytosol] + ATP [cytosol] + Hg2+ [cytosol] -> ADP [cytosol] + Phosphate [cytosol] + H+ [cytosol] + Hg2+ [extracellular]
   Genes: peg.3013

511. isoheptadecanoyl-lipoteichoic acid synthesis (n=24), linked, N-acetylglucosamine substituted (rxn10310), EC 2.7.8.-
   24 UDP-N-acetylglucosamine + Isoheptadecanoyllipoteichoic acid (n=24), linked, unsubstituted <-> 24 UDP + Isoheptadecanoyllipoteichoic acid (n=24), linked, N-acetyl-D-glucosamine  (cytosol)
   Genes: peg.1581 and peg.1582

512. ATP:GTP 3'-pyrophosphotransferase (rxn00303), EC 2.7.6.5
   ATP + GTP <-> AMP + Guanosine 5'-triphosphate,3'-diphosphate  (cytosol)
   Genes: (peg.1290) or (peg.410)

513. Guanosine 3'-diphosphate 5'-triphosphate 5'-phosphohydrolase (rxn02449), EC 3.6.1.11
   H2O + Guanosine 5'-triphosphate,3'-diphosphate -> Phosphate + H+ + Guanosine 3',5'-bis(diphosphate)  (cytosol)
   Genes: peg.4080

514. Guanosine-3',5'-bis(diphosphate) 3'-pyrophosphohydrolase (rxn00242), EC 3.1.7.2
   H2O + Guanosine 3',5'-bis(diphosphate) -> PPi + GDP  (cytosol)
   Genes: peg.410

515. 10-methyl-undecanoyl-ACP:malonyl-[acyl-carrier-protein] C-acyltransferase (decarboxylating) (rxn05425), EC 2.3.1.0
   H+ + Malonyl-acyl-carrierprotein- + 10-methyl-undecanoyl-ACP -> CO2 + ACP + 12-methyl-3-oxo-tridecanoyl-ACP  (cytosol)
   Genes: (peg.1866 and peg.1870) or (peg.1870 and peg.2967)

516. 12-methyl-3-oxo-tridecanoyl-ACP:NADP+ oxidoreductase (rxn05426), EC 1.1.1.0
   NADPH + H+ + 12-methyl-3-oxo-tridecanoyl-ACP <-> NADP + 12-methyl-3-hydroxy-tridecanoyl-ACP  (cytosol)
   Genes: (peg.1483) or (peg.1868) or (peg.2230) or (peg.2250) or (peg.2892)

517. 12-methyl-3-hydroxy-tridecanoyl-ACP hydro-lyase (rxn05427), EC 4.2.1.0
   12-methyl-3-hydroxy-tridecanoyl-ACP <-> H2O + 12-methyl-trans-tridec-2-enoyl-ACP  (cytosol)
   Genes: peg.3119

518. L-lactate reversible transport via proton symport (rxn05602)
   H+ [extracellular] + L-Lactate [extracellular] <-> H+ [cytosol] + L-Lactate [cytosol]
   Genes: peg.3239

519. LacR (rxn01057), EC 5.1.2.1
   L-Lactate <-> D-Lactate  (cytosol)
   Genes: GAPFILLING

520. NADPH:protein-disulfide oxidoreductase (rxn06526), EC 1.8.1.8
   NADP + Protein dithiol <-> NADPH + H+ + Protein disulfide  (cytosol)
   Genes: peg.706

521. Undecaprenyl-diphospho-N-acetylmuramoyl-(N-acetylglucosamine)- (rxn03406), EC 6.3.1.2
   ATP + NH3 + Undecaprenyl-diphospho-N-acetylmuramoyl-(N-acetylglucosamine)-L-alanyl-D-glutamyl-L-lysyl-D-alanyl-D-alanine -> ADP + Phosphate + H+ + Undecaprenyl-diphospho-N-acetylmuramoyl-(N-acetylglucosamine)-L-alanyl-D-glutaminyl-L-lysyl-D-alanyl-D-alanine  (cytosol)
   Genes: peg.371

522. Dipeptide transport via ABC system (ala-gly) (rxn05542), EC 3.6.3.23, 3.A.1.5.-
   H2O [cytosol] + ATP [cytosol] + L-alanylglycine [extracellular] -> ADP [cytosol] + Phosphate [cytosol] + H+ [cytosol] + L-alanylglycine [cytosol]
   Genes: peg.2903 and peg.2904

523. 8-methyl-nonanoyl-ACP:malonyl-[acyl-carrier-protein] C-acyltransferase (decarboxylating) (rxn05421), EC 2.3.1.0
   H+ + Malonyl-acyl-carrierprotein- + 8-methyl-nonanoyl-ACP -> CO2 + ACP + 10-methyl-3-oxo-undecanoyl-ACP  (cytosol)
   Genes: (peg.1866 and peg.1870) or (peg.1870 and peg.2967)

524. 10-methyl-3-oxo-undecanoyl-ACP:NADP+ oxidoreductase (rxn05422), EC 1.1.1.0
   NADPH + H+ + 10-methyl-3-oxo-undecanoyl-ACP <-> NADP + 10-methyl-3-hydroxy-undecanoyl-ACP  (cytosol)
   Genes: (peg.1483) or (peg.1868) or (peg.2230) or (peg.2250) or (peg.2892)

525. 10-methyl-3-hydroxy-undecanoyl-ACP hydro-lyase (rxn05423), EC 4.2.1.0
   10-methyl-3-hydroxy-undecanoyl-ACP <-> H2O + 10-methyl-trans-undec-2-enoyl-ACP  (cytosol)
   Genes: peg.3119

526. (S)-Hydroxydecanoyl-CoA hydro-lyase (rxn03245), EC 4.2.1.17
   (S)-Hydroxydecanoyl-CoA <-> H2O + (2E)-Decenoyl-CoA  (cytosol)
   Genes: (peg.17) or (peg.2240) or (peg.2253) or (peg.2813) or (peg.3840) or (peg.3980)

527. O-Phospho-4-hydroxy-L-threonine phospho-lyase (adding water) (rxn03446), EC 4.2.3.1
   H2O + 4-(Phosphonooxy)-threonine -> Phosphate + H+ + 4-Hydroxy-L-threonine  (cytosol)
   Genes: peg.1180

528. Carnitine/butyrobetaine antiporter (rxn10149)
   Carnitine [extracellular] + gamma-butyrobetaine [cytosol] <-> Carnitine [cytosol] + gamma-butyrobetaine [extracellular]
   Genes: peg.234

529. deoxyinosine transport in via proton symport (rxn09687)
   H+ [extracellular] + Deoxyinosine [extracellular] <-> H+ [cytosol] + Deoxyinosine [cytosol]
   Genes: (peg.3295) or (peg.3659) or (peg.439) or (peg.765)

530. Cob(1)alamin transport via ABC system (rxn10147), EC 3.6.3.33
   H2O [cytosol] + ATP [cytosol] + Cbl [extracellular] -> ADP [cytosol] + Phosphate [cytosol] + H+ [cytosol] + Cbl [cytosol]
   Genes: peg.3445 and peg.3619

531. cytochrome oxidase bo3 (ubiquinol-8: 2.5 protons) (rxn10113)
   0.5 O2 [cytosol] + 2.5 H+ [cytosol] + Ubiquinol-8 [cytosol] -> H2O [cytosol] + 2.5 H+ [extracellular] + Ubiquinone-8 [cytosol]
   Genes: (peg.1231) or (peg.1463 and peg.1464) or (peg.2619) or (peg.3763 and peg.3764) or (peg.3808 and peg.3809)

532. L-tryptophan transport in via proton symport (rxn05663), EC 2.A.3.1.-
   L-Tryptophan [extracellular] + H+ [extracellular] <-> L-Tryptophan [cytosol] + H+ [cytosol]
   Genes: peg.289

533. nitrate transport in via proton symport (rxn05627)
   H+ [extracellular] + Nitrate [extracellular] <-> H+ [cytosol] + Nitrate [cytosol]
   Genes: (peg.187) or (peg.190) or (peg.199) or (peg.3606)

534. Dipeptide transport via ABC system (gly-met) (rxn05535), EC 3.6.3.23, 3.A.1.5.-
   H2O [cytosol] + ATP [cytosol] + Gly-Met [extracellular] -> ADP [cytosol] + Phosphate [cytosol] + H+ [cytosol] + Gly-Met [cytosol]
   Genes: peg.2903 and peg.2904

535. Uracil ion-coupled transport (rxn05197), EC 2.A.40.-.-
   H+ [extracellular] + Uracil [extracellular] <-> H+ [cytosol] + Uracil [cytosol]
   Genes: peg.2452

536. Nitrous-oxide:(acceptor) oxidoreductase (NO-forming) (rxn11932), EC 1.7.99.7
   H+ + Quinol + 2 NO <-> H2O + Chinone + Nitrous oxide  (cytosol)
   Genes: peg.3726

537. UDP-N-acetyl-D-glucosamine 4-epimerase (rxn00295), EC 5.1.3.7
   UDP-N-acetylglucosamine <-> UDP-N-acetyl-D-galactosamine  (cytosol)
   Genes: peg.1612

538. (S)-Hydroxyhexanoyl-CoA:NAD+ oxidoreductase (rxn03249), EC 1.1.1.35
   NAD + (S)-Hydroxyhexanoyl-CoA <-> NADH + H+ + 3-Oxohexanoyl-CoA  (cytosol)
   Genes: (peg.17 and peg.3020) or (peg.2813 and peg.3020)

539. DADNt2 (rxn05317)
   H+ [extracellular] + Deoxyadenosine [extracellular] <-> H+ [cytosol] + Deoxyadenosine [cytosol]
   Genes: (peg.3295) or (peg.3659) or (peg.439) or (peg.765)

540. rxn03838, EC 3.2.1.22
   H2O + Manninotriose <-> Galactose + Melibiose  (cytosol)
   Genes: peg.2548

541. Raffinose galactohydrolase (rxn00818), EC 3.2.1.22
   H2O + Melitose <-> Sucrose + Galactose  (cytosol)
   Genes: peg.2548

542. a-galactosidase (stachyose) (rxn02596), EC 3.2.1.22
   H2O + Stachyose <-> Galactose + Melitose  (cytosol)
   Genes: peg.2548

543. Dipeptide transport via ABC system (ala-his) (rxn05543), EC 3.6.3.23, 3.A.1.5.-
   H2O [cytosol] + ATP [cytosol] + Ala-His [extracellular] -> ADP [cytosol] + Phosphate [cytosol] + H+ [cytosol] + Ala-His [cytosol]
   Genes: peg.2903 and peg.2904

544. anteisopentadecanoyl-lipoteichoic acid synthesis (n=24), linked, N-acetylglucosamine substituted (rxn10314), EC 2.7.8.-
   24 UDP-N-acetylglucosamine + Anteisopentadecanoyllipoteichoic acid (n=24), linked, unsubstituted <-> 24 UDP + Anteisopentadecanoyllipoteichoic acid (n=24), linked, N-acetyl-D-glucosamine  (cytosol)
   Genes: peg.1581 and peg.1582

545. (S)-3-Hydroxyhexadecanoyl-CoA hydro-lyase (rxn03240), EC 4.2.1.17
   (S)-3-Hydroxyhexadecanoyl-CoA <-> H2O + (2E)-Hexadecenoyl-CoA  (cytosol)
   Genes: (peg.17) or (peg.2240) or (peg.2253) or (peg.2813) or (peg.3840) or (peg.3980)

546. Gly-Leu ABC transporters (rxn12849), EC 3.A.1.5.-
   H2O [cytosol] + ATP [cytosol] + Gly-Leu [extracellular] -> ADP [cytosol] + Phosphate [cytosol] + Gly-Leu [cytosol]
   Genes: peg.2903 and peg.2904

547. Butanoyl-CoA:oxygen 2-oxidoreductase (rxn00872), EC 1.3.3.6
   FAD + Butyryl-CoA <-> Crotonyl-CoA + FADH2  (cytosol)
   Genes: peg.3048

548. Lead (Pb+2) ABC transporter (rxn10344)
   H2O [cytosol] + ATP [cytosol] + Pb [cytosol] -> ADP [cytosol] + Phosphate [cytosol] + H+ [cytosol] + Pb [extracellular]
   Genes: peg.3013

549. cobalt transport in/out via permease (no H+) (rxn10474)
   Co2+ [extracellular] -> Co2+ [cytosol]
   Genes: (peg.2161) or (peg.2672)

550. Dipeptide transport via ABC system (ala-asp) (rxn05533), EC 3.6.3.23, 3.A.1.5.-
   H2O [cytosol] + ATP [cytosol] + ala-L-asp-L [extracellular] -> ADP [cytosol] + Phosphate [cytosol] + H+ [cytosol] + ala-L-asp-L [cytosol]
   Genes: peg.2903 and peg.2904

551. isohexadecanoyl-lipoteichoic acid synthesis (n=24), linked, N-acetylglucosamine substituted (rxn10315), EC 2.7.8.-
   24 UDP-N-acetylglucosamine + Isohexadecanoyllipoteichoic acid (n=24), linked, unsubstituted <-> 24 UDP + Isohexadecanoyllipoteichoic acid (n=24), linked, N-acetyl-D-glucosamine  (cytosol)
   Genes: peg.1581 and peg.1582

552. stearoyl-lipoteichoic acid synthesis (n=24), linked, N-acetylglucosamine substituted (rxn10309), EC 2.7.8.-
   24 UDP-N-acetylglucosamine + Stearoyllipoteichoic acid (n=24), linked, unsubstituted <-> 24 UDP + Stearoyllipoteichoic acid (n=24), linked, N-acetyl-D-glucosamine  (cytosol)
   Genes: peg.1581 and peg.1582

553. FACOAL160(ISO) (rxn05250), EC 6.2.1.3
   ATP + CoA + H+ + fa6 -> PPi + AMP + fa6coa  (cytosol)
   Genes: (peg.1925) or (peg.2209) or (peg.2965) or (peg.3563) or (peg.407) or (peg.68)

554. 2-Amino-4-hydroxy-6-(erythro-1,2,3-trihydroxypropyl) (rxn03167), EC 3.1.3.1
   3 H2O + 7,8-Dihydroneopterin 3'-triphosphate -> 3 Phosphate + 3 H+ + Dihydroneopterin  (cytosol)
   Genes: (peg.1098) or (peg.736)

555. L-Proline-ABC transport (rxn05165), EC 3.6.3.22
   H2O [cytosol] + ATP [cytosol] + L-Proline [extracellular] -> ADP [cytosol] + Phosphate [cytosol] + H+ [cytosol] + L-Proline [cytosol]
   Genes: peg.4234 and peg.4235 and peg.4236

556. Gly-Phe ABC transporters (rxn12850), EC 3.A.1.5.-
   H2O [cytosol] + ATP [cytosol] + Gly-Phe [extracellular] -> ADP [cytosol] + Phosphate [cytosol] + Gly-Phe [cytosol]
   Genes: peg.2903 and peg.2904

557. 2',3'-Cyclic AMP 3'-nucleotidohydrolase (rxn02521), EC 3.1.4.16
   H2O + 2',3'-Cyclic AMP -> 3'-AMP  (cytosol)
   Genes: peg.3950

558. P1,P4-Bis(5'-nucleosyl)-tetraphosphate nucleotidebisphosphohydrolase (rxn00095), EC 3.6.1.41
   H2O + AppppA -> 2 ADP  (cytosol)
   Genes: peg.967

559. (S)-3-Hydroxydodecanoyl-CoA hydro-lyase (rxn02911), EC 4.2.1.17
   (S)-3-Hydroxydodecanoyl-CoA <-> H2O + (2E)-Dodecenoyl-CoA  (cytosol)
   Genes: (peg.17) or (peg.2240) or (peg.2253) or (peg.2813) or (peg.3840) or (peg.3980)

560. Putrescine-ABC transport (rxn05163), EC 3.6.3.31
   H2O [cytosol] + ATP [cytosol] + Putrescine [extracellular] -> ADP [cytosol] + Phosphate [cytosol] + H+ [cytosol] + Putrescine [cytosol]
   Genes: peg.1054 and peg.1055 and peg.1056 and peg.1057

561. Cobalamin uptake in via ABC transport (rxn05515), EC 3.6.3.33
   H2O [cytosol] + ATP [cytosol] + Vitamin B12r [extracellular] -> ADP [cytosol] + Phosphate [cytosol] + H+ [cytosol] + Vitamin B12r [cytosol]
   Genes: peg.3619

562. (S)-Hydroxyoctanoyl-CoA hydro-lyase (rxn03247), EC 4.2.1.17
   (S)-Hydroxyoctanoyl-CoA <-> H2O + (2E)-Octenoyl-CoA  (cytosol)
   Genes: (peg.17) or (peg.2240) or (peg.2253) or (peg.2813) or (peg.3840) or (peg.3980)

563. (S)-Dihydroorotate:oxygen oxidoreductase (rxn01360), EC 1.3.3.1
   O2 + S-Dihydroorotate -> H2O2 + Orotate  (cytosol)
   Genes: peg.2474

564. (S)-3-Hydroxytetradecanoyl-CoA:NAD+ oxidoreductase (rxn06777), EC 1.1.1.35
   NAD + (S)-3-Hydroxytetradecanoyl-CoA <-> NADH + H+ + 3-Oxotetradecanoyl-CoA  (cytosol)
   Genes: (peg.17 and peg.3020) or (peg.2813 and peg.3020)

565. Dipeptide transport via ABC system (ala-thr) (rxn05545), EC 3.A.1.5.-
   H2O [cytosol] + ATP [cytosol] + ala-L-Thr-L [extracellular] -> ADP [cytosol] + Phosphate [cytosol] + H+ [cytosol] + ala-L-Thr-L [cytosol]
   Genes: peg.2903 and peg.2904

566. Dipeptide transport via ABC system (gly-pro-L) (rxn05538), EC 3.A.1.5.-
   H2O [cytosol] + ATP [cytosol] + gly-pro-L [extracellular] -> ADP [cytosol] + Phosphate [cytosol] + H+ [cytosol] + gly-pro-L [cytosol]
   Genes: peg.2903 and peg.2904

567. aminopeptidase (rxn12638)
   H2O + gly-pro-L -> Glycine + H+ + L-Proline  (cytosol)
   Genes: (peg.1017) or (peg.1939) or (peg.2481) or (peg.2991) or (peg.3131) or (peg.3334) or (peg.4093) or (peg.799) or (peg.929)

568. Nicotinate D-ribonucleotide phosphohydrolase (rxn02400), EC 3.1.3.5
   H2O + Nicotinate ribonucleotide -> Phosphate + H+ + Nicotinate D-ribonucleoside  (cytosol)
   Genes: (peg.1442) or (peg.2341) or (peg.2507) or (peg.3534)

569. Nicotinate D-ribonucleoside:orthophosphate ribosyltransferase (rxn01647), EC 2.4.2.1
   Phosphate + Nicotinate D-ribonucleoside <-> Niacin + Ribose 1-phosphate  (cytosol)
   Genes: (peg.3290) or (peg.4056) or (peg.766)

570. Nicotinate D-ribonucleotide:pyrophosphate phosphoribosyltransferase (rxn01265), EC 2.4.2.11
   PPi + Nicotinate ribonucleotide <-> H+ + PRPP + Niacin  (cytosol)
   Genes: GAPFILLING

571. N-Ribosylnicotinamide:orthophosphate ribosyltransferase (rxn01646), EC 2.4.2.1
   Phosphate + N-Ribosylnicotinamide <-> Nicotinamide + Ribose 1-phosphate  (cytosol)
   Genes: (peg.3290) or (peg.4056) or (peg.766)

572. hydrogenase (ubiquinone-8: 2 protons) (rxn10118), EC 1.18.99.1
   2 H+ [cytosol] + H2 [cytosol] + Ubiquinone-8 [cytosol] -> 2 H+ [extracellular] + Ubiquinol-8 [cytosol]
   Genes: (peg.1231 and peg.2958) or (peg.1463 and peg.2958)

573. Nicotinamide ribonucleotide phosphohydrolase (rxn01670), EC 3.1.3.5
   H2O + Nicotinamide ribonucleotide -> Phosphate + H+ + N-Ribosylnicotinamide  (cytosol)
   Genes: (peg.1442) or (peg.2341) or (peg.2507) or (peg.3534)

574. Pyrophosphate phosphohydrolase (rxn00001), EC 3.6.1.1
   H2O + PPi -> 2 Phosphate + 2 H+  (cytosol)
   Genes: peg.2262

575. isopentadecanoyl-lipoteichoic acid synthesis (n=24), linked, N-acetylglucosamine substituted (rxn10313), EC 2.7.8.-
   24 UDP-N-acetylglucosamine + Isopentadecanoyllipoteichoic acid (n=24), linked, unsubstituted <-> 24 UDP + Isopentadecanoyllipoteichoic acid (n=24), linked, N-acetyl-D-glucosamine  (cytosol)
   Genes: peg.1581 and peg.1582

576. PIt6 (rxn05312), EC 2.A.20.-.-
   Phosphate [cytosol] + H+ [cytosol] -> Phosphate [extracellular] + H+ [extracellular]
   Genes: (peg.2975) or (peg.3758) or (peg.4472)

577. O-Succinylbenzoyl-CoA 1,4-dihydroxy-2-naphthoate-lyase (rxn02898), EC 4.1.3.36
   Succinylbenzoyl-CoA -> CoA + 1-4-Dihydroxy-2-naphthoate  (cytosol)
   Genes: peg.4466

578. Dipeptide transport via ABC system (ala-gln) (rxn05540), EC 3.6.3.23, 3.A.1.5.-
   H2O [cytosol] + ATP [cytosol] + Ala-Gln [extracellular] -> ADP [cytosol] + Phosphate [cytosol] + H+ [cytosol] + Ala-Gln [cytosol]
   Genes: peg.2903 and peg.2904

579. D-AlanineD-Alanine ligase (ADP-forming) (rxn00851), EC 6.3.2.4
   ATP + 2 D-Alanine -> ADP + Phosphate + H+ + Ala-Ala  (cytosol)
   Genes: peg.1948

580. UDP-N-acetylmuramoyl-L-alanyl-D-glutamyl-meso-2,6- (rxn03164), EC 6.3.2.15
   ATP + Ala-Ala + UDP-N-acetylmuramoyl-L-alanyl-D-gamma-glutamyl-meso-2-6-diaminopimelate -> ADP + Phosphate + H+ + UDP-N-acetylmuramoyl-L-alanyl-D-glutamyl-6-carboxy-L-lysyl-D-alanyl- D-alanine  (cytosol)
   Genes: peg.475

581. L-valine transport in via proton symport (rxn05669)
   H+ [extracellular] + L-Valine [extracellular] <-> H+ [cytosol] + L-Valine [cytosol]
   Genes: peg.909

582. Deoxycytidine ion-coupled transport (rxn05205)
   H+ [extracellular] + Deoxycytidine [extracellular] <-> H+ [cytosol] + Deoxycytidine [cytosol]
   Genes: (peg.3295) or (peg.3659) or (peg.439) or (peg.765)

583. ATP phosphohydrolase (protein-secreting) (rxn00062), EC 3.6.1.3
   H2O + ATP -> ADP + Phosphate + H+  (cytosol)
   Genes: none (spontaneous)

584. 2-Oxo-4-methyl-3-carboxypentanoate decarboxylation (rxn01208)
   H+ + 2-isopropyl-3-oxosuccinate -> CO2 + 4MOP  (cytosol)
   Genes: none (spontaneous)

585. rxn04132
   H2O + 5-Hydroxyisourate -> CO2 + (R)-Allantoin  (cytosol)
   Genes: none (spontaneous)

586. rxn04133
   H2O + 5-Hydroxyisourate -> CO2 + Allantoin  (cytosol)
   Genes: none (spontaneous)

587. H2Ot5 (rxn05319)
   H2O [cytosol] -> H2O [extracellular]
   Genes: none (spontaneous)

588. CO2 transport via diffusion (rxn05467)
   CO2 [extracellular] <-> CO2 [cytosol]
   Genes: none (spontaneous)

589. O2 transport via diffusion (rxn05468)
   O2 [extracellular] <-> O2 [cytosol]
   Genes: none (spontaneous)

590. L-glutamate 5-semialdehyde dehydratase (spontaneous) (rxn02374)
   L-Glutamate5-semialdehyde -> H2O + H+ + 1-Pyrroline-5-carboxylate  (cytosol)
   Genes: none (spontaneous)

591. rxn05116
   H+ + 2-Amino-3-oxo-4-phosphonooxybutyrate -> CO2 + 3-Amino-2-oxopropyl phosphate  (cytosol)
   Genes: none (spontaneous)

592. rxn03012, EC 3.5.99.-
   L-2-Amino-6-oxopimelate -> H2O + H+ + tetrahydrodipicolinate  (cytosol)
   Genes: none (spontaneous)

593. carbamate hydro-lyase (rxn05064), EC 4.2.1.104
   2 H+ + Carbamate <-> CO2 + NH3  (cytosol)
   Genes: none (spontaneous)

594. L-2-amino-3-oxobutanoate decarboxylation (spontaneous) (rxn02666)
   H+ + L-2-Amino-acetoacetate -> CO2 + Aminoacetone  (cytosol)
   Genes: none (spontaneous)

595. rxn04457
   H+ + 5-Hydroxy-2-oxo-4-ureido-2,5-dihydro-1H-imidazole-5-carboxylate -> CO2 + (R)-Allantoin  (cytosol)
   Genes: none (spontaneous)

596. rxn04456, EC 4.1.1.-
   H+ + 5-Hydroxy-2-oxo-4-ureido-2,5-dihydro-1H-imidazole-5-carboxylate -> CO2 + Allantoin  (cytosol)
   Genes: none (spontaneous)

597. 2-Aminoadipate 6-semialdehyde (rxn01664), EC 1.4.1.18
   2-Aminoadipate 6-semialdehyde -> H2O + H+ + delta1-Piperideine-6-L-carboxylate  (cytosol)
   Genes: none (spontaneous)

598. 6-Amino-2-oxohexanoate cyclation (rxn02916)
   2-Oxo-6-aminocaproate -> H2O + H+ + delta1-Piperideine-2-carboxylate  (cytosol)
   Genes: none (spontaneous)

599. Urea transport via facilitate diffusion (rxn05667)
   Urea [extracellular] <-> Urea [cytosol]
   Genes: none (spontaneous)

600. chlorideion transport out via diffusion (rxn10473)
   Cl- [extracellular] <-> Cl- [cytosol]
   Genes: UNIVERSAL

601. magnesium transport via ABC system (rxn10571), EC 3.6.3.2, 7.2.2.m
   H2O [cytosol] + ATP [cytosol] + Mg_Mg [extracellular] -> ADP [cytosol] + Phosphate [cytosol] + H+ [cytosol] + Mg_Mg [cytosol]
   Genes: UNIVERSAL

602. Fe3+-ABC transport (rxn05195), EC 3.6.3.30, 7.2.2.e
   H2O [cytosol] + ATP [cytosol] + fe3 [extracellular] -> ADP [cytosol] + Phosphate [cytosol] + H+ [cytosol] + fe3 [cytosol]
   Genes: UNIVERSAL

603. glycolaldehyde:NAD+ oxidoreductase (rxn00979), EC 1.2.1.21
   H2O + NAD + Glycolaldehyde <-> NADH + 2 H+ + Glycolate  (cytosol)
   Genes: GAPFILLING

604. Glycolate:NADP+ oxidoreductase (rxn00324), EC 1.1.1.79
   NADP + Glycolate <-> NADPH + Glyoxalate + H+  (cytosol)
   Genes: GAPFILLING

605. aldehyde dehydrogenase (glyoxylate, NAD) (rxn05734)
   H2O + NAD + Glyoxalate <-> NADH + 2 H+ + Oxalate  (cytosol)
   Genes: (peg.2202) or (peg.346) or (peg.3596) or (peg.4061)

606. ADP-D-glycero-D-manno-heptose 6-epimerase (rxn03511), EC 5.1.3.20
   ADP-D-glycero-D-manno-heptose <-> ADP-L-glycero-D-manno-heptose  (cytosol)
   Genes: GAPFILLING

607. heptosyltransferase II (LPS core synthesis) (rxn08711), EC 2.4.1.-
   ADP-L-glycero-D-manno-heptose + heptosyl-kdo2-lipidA <-> ADP + heptosyl-heptosyl-kdo2-lipidA  (cytosol)
   Genes: (peg.2409) or (peg.4405)

608. LPS heptose kinase I (LPS core synthesis) (rxn08708), EC 2.7.-.-
   ATP + heptosyl-heptosyl-kdo2-lipidA <-> ADP + phospho-heptosyl-heptosyl-kdo2-lipidA  (cytosol)
   Genes: GAPFILLING

609. heptosyltransferase III (LPS core synthesis) (rxn08712), EC 2.4.1.-
   ADP-L-glycero-D-manno-heptose + phospho-heptosyl-heptosyl-kdo2-lipidA <-> ADP + heptosyl-phospho-heptosyl-heptosyl-kdo2-lipidA  (cytosol)
   Genes: GAPFILLING

610. LPS heptose kinase II (LPS core synthesis) (rxn08709)
   ATP + heptosyl-phospho-heptosyl-heptosyl-kdo2-lipidA <-> ADP + phospho-heptosyl-phospho-heptosyl-heptosyl-kdo2-lipidA  (cytosol)
   Genes: GAPFILLING

611. 3-deoxy-D-manno-octulosonic acid transferase III (LPS core biosynthesis) (rxn08954)
   CMP-KDO + phospho-heptosyl-phospho-heptosyl-heptosyl-kdo2-lipidA <-> CMP + kdo-phospho-heptosyl-phospho-heptosyl-heptosyl-kdo2-lipidA  (cytosol)
   Genes: GAPFILLING

612. heptosyltransferase I (LPS core synthesis) (rxn08710), EC 2.4.1.-
   kdo2-lipid a + ADP-L-glycero-D-manno-heptose <-> ADP + heptosyl-kdo2-lipidA  (cytosol)
   Genes: GAPFILLING

613. pyrimidine phosphatase (rxn05039), EC 3.1.3.-
   H2O + 5-Amino-6--5-phosphoribitylaminouracil -> Phosphate + H+ + 4--1-D-Ribitylamino-5-aminouracil  (cytosol)
   Genes: GAPFILLING

614. Manganese-ABC transport (rxn05149), EC 3.6.3.35, 3.A.1.15.-, 7.2.2.c
   H2O [cytosol] + ATP [cytosol] + Mn2+ [extracellular] -> ADP [cytosol] + Phosphate [cytosol] + Mn2+ [cytosol] + H+ [cytosol]
   Genes: GAPFILLING

615. MECDPDH (rxn05293)
   NADH + H+ + 2-C-methyl-D-erythritol2-4-cyclodiphosphate -> H2O + NAD + 1-Hydroxy-2-methyl-2-butenyl 4-diphosphate  (cytosol)
   Genes: GAPFILLING

616. Butyryl-[acyl-carrier protein]:malonyl-CoA (rxn05322), EC 1.3.1.9
   NADH + H+ + But-2-enoyl-[acyl-carrier protein] -> NAD + Butyryl-ACP  (cytosol)
   Genes: GAPFILLING

617. Dodecanoyl-[acyl-carrier protein]:malonyl-CoA (rxn05324), EC 1.3.1.9
   NADH + H+ + (2E)-Dodecenoyl-[acp] -> NAD + Dodecanoyl-ACP  (cytosol)
   Genes: GAPFILLING

618. Octanoyl-[acyl-carrier protein]:malonyl-CoA (rxn05325), EC 1.3.1.9
   NADH + H+ + (2E)-Octenoyl-[acp] -> NAD + Octanoyl-ACP  (cytosol)
   Genes: GAPFILLING

619. Hexadecanoyl-[acyl-carrier protein]:malonyl-CoA (rxn05328), EC 1.3.1.9
   NADH + H+ + (2E)-Hexadecenoyl-[acp] -> NAD + hexadecanoyl-acp  (cytosol)
   Genes: GAPFILLING

620. 3-Oxooctodecanoyl-ACP:malonyl-[acyl-carrier-protein] C-acyltransferase (decarboxylating) (rxn05460), EC 2.3.1.0
   H+ + hexadecanoyl-acp + Malonyl-acyl-carrierprotein- -> CO2 + ACP + 3-Oxooctodecanoyl-ACP  (cytosol)
   Genes: (peg.1866 and peg.1870) or (peg.1870 and peg.2967)

621. 3-Hydroxyoctodecanoyl-ACP:NADP+ oxidoreductase (rxn05461), EC 1.1.1.0
   NADPH + H+ + 3-Oxooctodecanoyl-ACP <-> NADP + 3-Hydroxyoctodecanoyl-ACP  (cytosol)
   Genes: (peg.1483) or (peg.1868) or (peg.2230) or (peg.2250) or (peg.2892)

622. trans-Octodec-2-enoyl-ACP hydro-lyase (rxn05462), EC 4.2.1.0
   3-Hydroxyoctodecanoyl-ACP <-> H2O + trans-Octodec-2-enoyl-ACP  (cytosol)
   Genes: peg.3119

623. Octodecanoyl-ACP:NADP+ oxidoreductase (A-specific) (rxn05463), EC 1.3.1.0
   NADPH + H+ + trans-Octodec-2-enoyl-ACP -> NADP + Octodecanoyl-ACP  (cytosol)
   Genes: GAPFILLING

624. Tetradecanoyl-[acyl-carrier protein]:malonyl-CoA (rxn05351), EC 1.3.1.10
   NADPH + H+ + (2E)-Tetradecenoyl-[acp] -> NADP + Myristoyl-ACP  (cytosol)
   Genes: GAPFILLING

625. Decanoyl-[acyl-carrier protein]:malonyl-CoA (rxn05356), EC 1.3.1.10
   NADPH + H+ + (2E)-Decenoyl-[acp] -> NADP + Decanoyl-ACP  (cytosol)
   Genes: GAPFILLING

626. Hexanoyl-[acyl-carrier protein]:oxoacyl- and enoyl-reducing and (rxn05357), EC 1.3.1.10
   NADPH + H+ + (2E)-Hexenoyl-[acp] -> NADP + Hexanoyl-ACP  (cytosol)
   Genes: GAPFILLING

627. 5-Methylthio-D-ribose transport in/out via proton symport (rxn05481)
   H+ [extracellular] + 5-Methylthio-D-ribose [extracellular] <-> H+ [cytosol] + 5-Methylthio-D-ribose [cytosol]
   Genes: GAPFILLING

628. calcium transport via ABC system (rxn10447), EC 3.6.3.-
   H2O [cytosol] + ATP [cytosol] + Ca2+ [extracellular] -> ADP [cytosol] + Phosphate [cytosol] + Ca2+ [cytosol] + H+ [cytosol]
   Genes: AUTOCOMPLETION

629. D-ribose transport out via ABC system (rxn05644), EC 3.A.1.2.-
   H2O [cytosol] + ATP [cytosol] + D-Ribose [cytosol] -> ADP [cytosol] + Phosphate [cytosol] + H+ [cytosol] + D-Ribose [extracellular]
   Genes: peg.2546

630. D-Ribose ABC transport (rxn05160), EC 3.6.3.17
   H2O [cytosol] + ATP [cytosol] + D-Ribose [extracellular] -> ADP [cytosol] + Phosphate [cytosol] + H+ [cytosol] + D-Ribose [cytosol]
   Genes: peg.2546

631. Copper transport via ABC system (rxn10481)
   H2O [cytosol] + ATP [cytosol] + Cu2+ [extracellular] -> ADP [cytosol] + Phosphate [cytosol] + Cu2+ [cytosol] + H+ [cytosol]
   Genes: (peg.2317) or (peg.3013)

632. Copper export via ATPase (rxn05528), EC 3.6.3.-, 3.6.3.4, 3.A.3.-.-
   H2O [cytosol] + ATP [cytosol] + Cu2+ [cytosol] -> ADP [cytosol] + Phosphate [cytosol] + Cu2+ [extracellular] + H+ [cytosol]
   Genes: (peg.2317) or (peg.3013)